One subsystem of 1263052.0 (lanl/friendlyNets), a genome-scale metabolic model of Phocaeicola plebeius CAG:211: 7 reactions and 5 genes.
The model file names no subsystems; reactions are grouped by the subsystem or pathway that their identifiers have in BiGG, VMH, KEGG or MetaCyc, so a group may be only a fragment of its pathway.

1. Biotin:CoA ligase (AMP-forming), EC 6.2.1.11, 6.3.4.10, 6.3.4.11
   BIOT + ATP => PPi + Biotinyl-5-AMP  (cytosol)
   Genes: CCZ87023.1

2. Biotinyl-5'-AMP:apo-[carboxylase] ligase (AMP-forming), EC 6.3.4.10, 6.3.4.11, 6.3.4.15
   Biotinyl-5-AMP + Apo-[carboxylase] <=> AMP + H+ + Holo-[carboxylase]  (cytosol)
   Genes: CCZ87023.1

3. 6-Carboxyhexanoyl-CoA:L-alanine C-carboxyhexanoyltransferase (decarboxylating), EC 2.3.1.47
   Pimeloyl-CoA + L-Alanine + H+ => CoA + CO2 + 8-Amino-7-oxononanoate  (cytosol)
   Genes: CCZ86432.1

4. S-Adenosyl-L-methionine:8-amino-7-oxononanoate aminotransferase, EC 2.6.1.62
   8-Amino-7-oxononanoate + S-Adenosyl-L-methionine <=> 7-8-Diaminononanoate + S-Adenosyl-4-methylthio-2-oxobutanoate  (cytosol)
   Genes: CCZ86431.1

5. 7,8-Diaminononanoate:carbon-dioxide cyclo-ligase, EC 6.3.3.3
   ATP + CO2 + 7-8-Diaminononanoate => Dethiobiotin + ADP + Phosphate + 3 H+  (cytosol)
   Genes: CCZ86435.1

6. pimelyl-[acyl-carrier protein] methyl ester hydrolase, EC 3.1.1.85
   O-[S-(6-methoxycarbonylhexanoyl)pantetheine-4'-phosphoryl]-L-serine(1-) residue + H2O <=> Methanol + 7-Hydroxy-7-oxoheptanoyl-[acyl-carrier protein]  (cytosol)
   Genes: CCZ86433.1

7. RXN-11484, EC 2.3.1.47
   L-Alanine + H+ + 7-Hydroxy-7-oxoheptanoyl-[acyl-carrier protein] => CO2 + 8-Amino-7-oxononanoate + ACP  (cytosol)
   Genes: CCZ86432.1

Subsystem: Biotin metabolism